One subsystem of 59620.0 (lanl/friendlyNets), a genome-scale metabolic model of uncultured Clostridium sp.: 12 reactions and 18 genes.
The model file names no subsystems; reactions are grouped by the subsystem or pathway that their identifiers have in BiGG, VMH, KEGG or MetaCyc, so a group may be only a fragment of its pathway.

1. 1-Deoxy-D-xylulose-5-phosphate isomeroreductase, EC 1.1.1.267
   2-C-methyl-D-erythritol4-phosphate + NADP ⇌ 1-deoxy-D-xylulose5-phosphate + NADPH + H+  (cytosol)
   Genes: SCJ92441.1 or SCJ48056.1

2. CTP: 2-C-Methyl-D-erythritol 4-phosphate cytidylyltransferase, EC 2.7.7.60
   CTP + 2-C-methyl-D-erythritol4-phosphate → PPi + 4--cytidine5-diphospho-2-C-methyl-D-erythritol  (cytosol)
   Genes: SCK04316.1 or SCJ81216.1

3. ATP:4-(Cytidine 5'-diphospho)-2-C-methyl-D-erythritol 2-phosphotransferase, EC 2.7.1.148
   4--cytidine5-diphospho-2-C-methyl-D-erythritol + ATP → ADP + H+ + 2-phospho-4--cytidine5-diphospho-2-C-methyl-D-erythritol  (cytosol)
   Genes: SCJ24172.1 or SCK01522.1

4. 2-Phospho-4-(cytidine 5'-diphospho)-2-C-methyl-D-erythritol CMP-lyase (cyclizing), EC 4.6.1.12
   2-phospho-4--cytidine5-diphospho-2-C-methyl-D-erythritol ⇌ 2-C-methyl-D-erythritol2-4-cyclodiphosphate + CMP  (cytosol)
   Genes: SCK00407.1 or SCK00752.1

5. (E)-4-hydroxy-3-methylbut-2-en-1-yl-diphosphate:oxidized ferredoxinoxidoreductase (hydrating), EC 1.17.7.1
   2 H+ + 2-C-methyl-D-erythritol2-4-cyclodiphosphate + 2 Reducedferredoxin → H2O + 1-Hydroxy-2-methyl-2-butenyl 4-diphosphate + 2 Oxidizedferredoxin  (cytosol)

6. 1-hydroxy-2-methyl-2-(E)-butenyl 4-diphosphate reductase (dmpp), EC 1.17.1.2
   1-Hydroxy-2-methyl-2-butenyl 4-diphosphate + NADH + H+ → H2O + NAD + DMAPP  (cytosol)
   Genes: SCJ82928.1 or SCK04634.1

7. Isopentenyl-diphosphate delta3-delta2-isomerase, EC 5.3.3.2
   Isopentenyldiphosphate ⇌ DMAPP  (cytosol)
   Genes: SCK03200.1 or SCJ94690.1 or SCK04224.1

8. Dimethylallyl-diphosphate:isopentenyl-diphosphate, EC 2.5.1.1
   Isopentenyldiphosphate + DMAPP → PPi + H+ + Geranyldiphosphate  (cytosol)

9. Geranyl-diphosphate:isopentenyl-diphosphate geranyltrans-transferase, EC 2.5.1.10
   Geranyldiphosphate + Isopentenyldiphosphate → PPi + H+ + Farnesyldiphosphate  (cytosol)
   Genes: SCJ66162.1 or SCJ54139.1

10. (2E,6E)-farnesyl-diphosphate:isopentenyl-diphosphate farnesyltranstransferase (adding 4 isopentenyl units), EC 2.5.1.30
   4 Isopentenyldiphosphate + Farnesyldiphosphate → 4 PPi + 4 H+ + all-trans-Heptaprenyl diphosphate  (cytosol)
   Genes: SCJ99524.1 or SCK01496.1 or SCJ62338.1

11. isopentenyl-diphosphate:NAD(P)+ oxidoreductase, EC 1.17.1.2
   NADPH + H+ + 1-Hydroxy-2-methyl-2-butenyl 4-diphosphate → H2O + NADP + Isopentenyldiphosphate  (cytosol)
   Genes: SCJ82928.1 or SCK04634.1

12. (2E,6E)-farnesyl-diphosphate:isopentenyl-diphosphate cistransferase (adding 8 isopentenyl units), EC 2.5.1.31
   7 Isopentenyldiphosphate + trans,trans,cis-Geranylgeranyl diphosphate → 7 PPi + 7 H+ + Bactoprenyl diphosphate  (cytosol)

Subsystem: Terpenoid backbone biosynthesis